Purine catabolism in Escherichia coli O104 H4 str Ec11 9990
Subsystem of AGORA2 Escherichia coli O104 H4 str Ec11 9990, a genome-scale metabolic model of Escherichia coli O104 H4 str Ec11 9990, version 2.01. It holds 17 reactions and 25 genes.

1. 5aizc decarboxylase, EC 4.1.1.21
   5-amino-1-(5-phospho-D-ribosyl)imidazole-4-carboxylate + H+ -> 5-amino-1-(5-phospho-D-ribosyl)imidazole + CO2  (cytosol)
   Genes: (AK816_RS22535 and AK816_RS22540) or AK816_RS22535 or AK816_RS22540
   MetaNetX MNXR81638

2. 5-Hydroxyisourate amidohydrolase
   5-Hydroxyisourate + H2O <-> 5-Hydroxy-2-oxo-4-ureido-2,5-dihydro-1H-imidazole-5-carboxylate + H+  (cytosol)
   Genes: WP_000126556.1 or AK816_RS00230

3. Adenosine Deaminase, EC 3.5.4.4
   Adenosine + H2O + H+ -> Inosine + Ammonium  (cytosol)
   Genes: AK816_RS03430 or WP_000567490.1
   Rhea 24411; KEGG R01560; MetaNetX MNXR95432

4. Purine-Nucleoside Phosphorylase (Inosine), EC 2.4.2.1, 2.4.2.15
   Inosine + phosphate <-> Hypoxanthine + alpha-D-Ribose 1-phosphate  (cytosol)
   Genes: AK816_RS19675 or AK816_RS08340 or (WP_000084573.1 or WP_000224877.1)
   Rhea 27649; KEGG R01863; MetaNetX MNXR103347

5. Purine-Nucleoside Phosphorylase (Deoxyinosine), EC 2.4.2.1, 2.4.2.4
   Deoxyinosine + phosphate <-> 2-Deoxy-D-ribose 1-phosphate + Hypoxanthine  (cytosol)
   Genes: AK816_RS19675 or AK816_RS08340 or (WP_000224877.1 or WP_000084573.1)
   Rhea 27753; KEGG R02748; MetaNetX MNXR103348

6. Purine-Nucleoside Phosphorylase (Deoxyadenosine), EC 2.4.2.1
   2-deoxyadenosine + phosphate <-> 2-Deoxy-D-ribose 1-phosphate + Adenine  (cytosol)
   Genes: AK816_RS19675 or AK816_RS08340 or (WP_000084573.1 or WP_000224877.1)
   Rhea 27745; KEGG R02557; MetaNetX MNXR103344

7. Purine-Nucleoside Phosphorylase (Deoxyguanosine), EC 2.4.2.1, 2.4.2.4
   Deoxyguanosine + phosphate <-> 2-Deoxy-D-ribose 1-phosphate + Guanine  (cytosol)
   Genes: AK816_RS19675 or AK816_RS08340 or (WP_000084573.1 or WP_000224877.1)
   Rhea 27741; KEGG R01969; MetaNetX MNXR103346

8. Guanine Deaminase, EC 3.5.4.3
   Guanine + H2O + H+ -> Ammonium + Xanthine  (cytosol)
   Genes: (WP_001295158.1 or AK816_RS10740) or (WP_000567490.1 or AK816_RS03430)
   Rhea 14668; KEGG R01676; MetaNetX MNXR100464

9. Xanthine phosphoribosyltransferase, reversible, EC 2.4.2.22, 2.4.2.8
   Diphosphate + Xanthosine 5-phosphate <-> 5-Phospho-alpha-D-ribose 1-diphosphate + Xanthine  (cytosol)
   Genes: AK816_RS20410 or AK816_RS21115 or WP_001291990.1
   MetaNetX MNXR70076

10. Xanthine:NAD+ Oxidoreductase, EC 1.17.1.4
   H2O + NAD+ + Xanthine -> H+ + NADH + Urate  (cytosol)
   Genes: AK816_RS21345 or (AK816_RS10665 and AK816_RS10660 and AK816_RS10655)
   MetaNetX MNXR5348

11. Purine-Nucleoside Phosphorylase (Guanosine), EC 2.4.2.1, 2.4.2.15
   Guanosine + phosphate <-> Guanine + alpha-D-Ribose 1-phosphate  (cytosol)
   Genes: AK816_RS19675 or AK816_RS08340 or (WP_000224877.1 or WP_000084573.1)
   Rhea 13236; KEGG R02147; MetaNetX MNXR103345

12. Purine nucleoside:orthophosphate ribosyltransferase
   Nebularine + phosphate <-> Purine + alpha-D-Ribose 1-phosphate  (cytosol)
   Genes: WP_000224877.1 or WP_000084573.1

13. adenosine hydrolase, EC 3.2.2.8
   Adenosine + H2O -> Adenine + D-ribose  (cytosol)
   Genes: AK816_RS07045 or AK816_RS19925
   MetaNetX MNXR68287

14. allantoinase, EC 3.5.2.5
   Allantoin + H2O -> allantoate + H+  (cytosol)
   Genes: AK816_RS22485
   MetaNetX MNXR81659

15. 5-Nucleotidase (IMP), EC 3.1.3.5, 3.1.3.99
   H2O + IMP -> Inosine + phosphate  (cytosol)
   Genes: AK816_RS22335
   Rhea 27721; KEGG R01126; MetaNetX MNXR102030

16. ureidoglycolate dehydrogenase, EC 1.1.1.154
   NAD+ + (-)-Ureidoglycolate -> H+ + NADH + Oxalureate  (cytosol)
   Genes: (WP_000703879.1 or AK816_RS22510) or (AK816_RS22510 or WP_000703879.1)
   MetaNetX MNXR5296

17. (S)-urdglyc[c]:nad[c]P+ oxidoreductase, EC 1.1.1.154
   NADP+ + (-)-Ureidoglycolate <-> H+ + NADPH + Oxalureate  (cytosol)
   Genes: (AK816_RS22510 or WP_000703879.1) or (WP_000703879.1 or AK816_RS22510)
   MetaNetX MNXR6856